# Carbon metabolism - Paraperibacillus esterisolvens
KEGG pathway pest01200
Organism: Paraperibacillus esterisolvens (Prokaryotes > Bacteria > Bacilli > Paraperibacillus)
Derived from the reference map by orthology, which does not show that the pathway is active here.
Only part of this genome's gene assignments is listed here.
Class: Pathway map

Carbon metabolism is the most basic aspect of life. This map presents an overall view of central carbon metabolism, where the number of carbons is shown for each compound denoted by a circle, excluding a cofactor (CoA, CoM, THF, or THMPT) that is replaced by an asterisk. The map contains carbon utilization pathways of glycolysis (map00010), pentose phosphate pathway (map00030), and citrate cycle (map00020), and six known carbon fixation pathways (map00710 and map00720) as well as some pathways of methane metabolism (map00680). The six carbon fixation pathways are: (1) reductive pentose phosphate cycle (Calvin cycle) in plants and cyanobacteria that perform oxygenic photosynthesis, (2) reductive citrate cycle in photosynthetic green sulfur bacteria and some chemolithoautotrophs, (3) 3-hydroxypropionate bi-cycle in photosynthetic green nonsulfur bacteria, two variants of 4-hydroxybutyrate pathways in Crenarchaeota called (4) hydroxypropionate-hydroxybutyrate cycle and (5) dicarboxylate-hydroxybutyrate cycle, and (6) reductive acetyl-CoA pathway in methanogenic bacteria.

Glycolysis (Embden-Meyerhof pathway), glucose => pyruvate (module M00001, complete in this genome):
1) alpha-D-Glucose => alpha-D-Glucose 6-phosphate. Reaction R01786 or R02189 or R09085.
2) alpha-D-Glucose 6-phosphate <=> D-Fructose 6-phosphate. Reaction R13199.
3) D-Fructose 6-phosphate => D-Fructose 1,6-bisphosphate. ATP + D-Fructose 6-phosphate <=> ADP + D-Fructose 1,6-bisphosphate (R00756, EC 2.7.1.11). Catalysed by 6-phosphofructokinase 1: pfkA (V1501_16335).
4) D-Fructose 1,6-bisphosphate <=> Glycerone phosphate + D-Glyceraldehyde 3-phosphate. Reaction R01068.
5) Glycerone phosphate <=> D-Glyceraldehyde 3-phosphate. D-Glyceraldehyde 3-phosphate <=> Glycerone phosphate (R01015, EC 5.3.1.1). Catalysed by triosephosphate isomerase (TIM): tpiA (V1501_18315).
6) D-Glyceraldehyde 3-phosphate <=> 3-Phospho-D-glyceroyl phosphate. D-Glyceraldehyde 3-phosphate + Orthophosphate + NAD+ <=> 3-Phospho-D-glyceroyl phosphate + NADH + H+ (R01061, EC 1.2.1.12). Catalysed by glyceraldehyde 3-phosphate dehydrogenase (phosphorylating): gap (V1501_18325).
7) 3-Phospho-D-glyceroyl phosphate <=> 3-Phospho-D-glycerate. Reaction R01512.
8) 3-Phospho-D-glycerate <=> 2-Phospho-D-glycerate. 2-Phospho-D-glycerate <=> 3-Phospho-D-glycerate (R01518, EC 5.4.2.11, 5.4.2.12). Catalysed by 2,3-bisphosphoglycerate-dependent phosphoglycerate mutase: V1501_14230; 2,3-bisphosphoglycerate-independent phosphoglycerate mutase: gpmI (V1501_18310).
9) 2-Phospho-D-glycerate <=> Phosphoenolpyruvate. 2-Phospho-D-glycerate <=> Phosphoenolpyruvate + H2O (R00658, EC 4.2.1.11). Catalysed by enolase 1/2/3: eno (V1501_18305).
10) Phosphoenolpyruvate => Pyruvate. ATP + Pyruvate <=> ADP + Phosphoenolpyruvate (R00200, EC 2.7.1.40). Catalysed by pyruvate kinase: pyk (V1501_16330).

Pentose phosphate pathway, non-oxidative phase, fructose-6P => ribose-5P (module M00007, complete in this genome):
1) D-Fructose 6-phosphate + D-Glyceraldehyde 3-phosphate <=> D-Erythrose 4-phosphate + D-Xylulose 5-phosphate (R01067, EC 2.2.1.1). Catalysed by transketolase: tkt (V1501_07985).
2) D-Erythrose 4-phosphate + D-Fructose 6-phosphate <=> Sedoheptulose 7-phosphate + D-Glyceraldehyde 3-phosphate. Sedoheptulose 7-phosphate + D-Glyceraldehyde 3-phosphate <=> D-Erythrose 4-phosphate + D-Fructose 6-phosphate (R08575, EC 2.2.1.2). Catalysed by transaldolase: fsa (V1501_20490).
3) Sedoheptulose 7-phosphate + D-Glyceraldehyde 3-phosphate <=> D-Ribose 5-phosphate + D-Xylulose 5-phosphate (R01641, EC 2.2.1.1). Catalysed by transketolase: tkt.
4) D-Xylulose 5-phosphate <=> D-Ribulose 5-phosphate. D-Ribulose 5-phosphate <=> D-Xylulose 5-phosphate (R01529, EC 5.1.3.1). Catalysed by ribulose-phosphate 3-epimerase: rpe (V1501_07125).
5) D-Ribulose 5-phosphate <=> D-Ribose 5-phosphate. D-Ribose 5-phosphate <=> D-Ribulose 5-phosphate (R01056, EC 5.3.1.6). Catalysed by ribose 5-phosphate isomerase A: rpiA (V1501_11220); ribose 5-phosphate isomerase B: rpiB (V1501_20415).

Citrate cycle, second carbon oxidation, 2-oxoglutarate => oxaloacetate (module M00011, complete in this genome):
1) 2-Oxoglutarate + Enzyme N6-(lipoyl)lysine => [Dihydrolipoyllysine-residue succinyltransferase] S-succinyldihydrolipoyllysine. 2-Oxoglutarate + Thiamin diphosphate <=> 3-Carboxy-1-hydroxypropyl-ThPP + CO2 (R00621, EC 1.2.4.2). Catalysed by 2-oxoglutarate dehydrogenase E1 component: sucA (V1501_12980). Then: 3-Carboxy-1-hydroxypropyl-ThPP + Enzyme N6-(lipoyl)lysine <=> [Dihydrolipoyllysine-residue succinyltransferase] S-succinyldihydrolipoyllysine + Thiamin diphosphate (R03316, EC 1.2.4.2). Catalysed by 2-oxoglutarate dehydrogenase E1 component: sucA. Alternatively: 2-Oxoglutarate + Enzyme N6-(lipoyl)lysine <=> [Dihydrolipoyllysine-residue succinyltransferase] S-succinyldihydrolipoyllysine + CO2 (R01700, EC 1.2.4.2). Catalysed by 2-oxoglutarate dehydrogenase E1 component: sucA.
2) [Dihydrolipoyllysine-residue succinyltransferase] S-succinyldihydrolipoyllysine => Succinyl-CoA + Enzyme N6-(dihydrolipoyl)lysine. Succinyl-CoA + Enzyme N6-(dihydrolipoyl)lysine <=> CoA + [Dihydrolipoyllysine-residue succinyltransferase] S-succinyldihydrolipoyllysine (R02570, EC 2.3.1.61). Catalysed by 2-oxoglutarate dehydrogenase E2 component (dihydrolipoamide succinyltransferase): odhB (V1501_12975).
3) Enzyme N6-(dihydrolipoyl)lysine => Enzyme N6-(lipoyl)lysine. Reaction R07618.
4) Succinyl-CoA <=> Succinate. ATP + Succinate + CoA <=> ADP + Orthophosphate + Succinyl-CoA (R00405, EC 6.2.1.5). Catalysed by succinyl-CoA synthetase alpha subunit: sucD (V1501_07310); succinyl-CoA synthetase beta subunit: sucC (V1501_07305).
5) Succinate <=> Fumarate. Quinone + Succinate <=> Hydroquinone + Fumarate (R02164, EC 1.3.5.1). Catalysed by succinate dehydrogenase flavoprotein subunit: sdhA (V1501_16070); succinate dehydrogenase iron-sulfur subunit: sdhB (V1501_16065).
6) Fumarate <=> (S)-Malate. (S)-Malate <=> Fumarate + H2O (R01082, EC 4.2.1.2). Catalysed by fumarate hydratase, class II: fumC (V1501_04935).
7) (S)-Malate <=> Oxaloacetate. (S)-Malate + NAD+ <=> Oxaloacetate + NADH + H+ (R00342, EC 1.1.1.37). Catalysed by malate dehydrogenase: mdh (V1501_16300).

Formaldehyde assimilation, ribulose monophosphate pathway (module M00345, complete in this genome):
1) D-Ribulose 5-phosphate + Formaldehyde <=> D-arabino-Hex-3-ulose 6-phosphate (R05338, EC 4.1.2.43). Catalysed by 3-hexulose-6-phosphate synthase: hxlA (V1501_07925).
2) D-arabino-Hex-3-ulose 6-phosphate <=> D-Fructose 6-phosphate (R05339, EC 5.3.1.27). Catalysed by 6-phospho-3-hexuloisomerase: hxlB (V1501_07920).
3) D-Fructose 6-phosphate => D-Fructose 1,6-bisphosphate. Reaction R00756 (pfkA), as in step 3 of module M00001.
4) D-Fructose 1,6-bisphosphate <=> D-Glyceraldehyde 3-phosphate. Reaction R01068.

Citrate cycle, first carbon oxidation, oxaloacetate => 2-oxoglutarate (module M00010, complete in this genome):
1) Oxaloacetate + Acetyl-CoA <=> Citrate. Citrate + CoA <=> Acetyl-CoA + H2O + Oxaloacetate (R00351, EC 2.3.3.5). Catalysed by 2-methylcitrate synthase: citZ (V1501_16310).
2) Citrate => Isocitrate. Citrate <=> cis-Aconitate + H2O (R01325, EC 4.2.1.3). Catalysed by aconitate hydratase A / 2-methylisocitrate dehydratase: acnA (V1501_10405). Then: Isocitrate <=> cis-Aconitate + H2O (R01900, EC 4.2.1.3). Catalysed by aconitate hydratase A / 2-methylisocitrate dehydratase: acnA. Alternatively: Citrate <=> Isocitrate (R01324, EC 4.2.1.3). Catalysed by aconitate hydratase A / 2-methylisocitrate dehydratase: acnA.
3) Isocitrate => 2-Oxoglutarate. Isocitrate + NADP+ <=> Oxalosuccinate + NADPH + H+ (R01899, EC 1.1.1.42). Catalysed by isocitrate dehydrogenase: icd (V1501_16305). Then: Oxalosuccinate <=> 2-Oxoglutarate + CO2 (R00268, EC 1.1.1.42). Catalysed by isocitrate dehydrogenase: icd. Alternatively: Isocitrate + NADP+ <=> 2-Oxoglutarate + CO2 + NADPH + H+ (R00267, EC 1.1.1.42). Catalysed by isocitrate dehydrogenase: icd.

Cysteine biosynthesis, serine => cysteine (module M00021, complete in this genome):
1) L-Serine => O-Acetyl-L-serine. L-Serine + Acetyl-CoA <=> O-Acetyl-L-serine + CoA (R00586, EC 2.3.1.30). Catalysed by serine O-acetyltransferase: cysE (V1501_00560).
2) O-Acetyl-L-serine + Hydrogen sulfide => L-Cysteine. O-Acetyl-L-serine + Hydrogen sulfide <=> L-Cysteine + Acetate (R00897, EC 2.5.1.47). Catalysed by cysteine synthase: cysK (V1501_00400), cysK (V1501_16855).

Pentose phosphate pathway (Pentose phosphate cycle) (module M00004, partly present):
1) beta-D-Glucose 6-phosphate => D-Glucono-1,5-lactone 6-phosphate. beta-D-Glucose 6-phosphate + NADP+ <=> D-Glucono-1,5-lactone 6-phosphate + NADPH + H+ (R02736, EC 1.1.1.363, 1.1.1.49). Catalysed by glucose-6-phosphate 1-dehydrogenase: zwf (V1501_14240). Alternatively: beta-D-Glucose 6-phosphate + NAD+ <=> D-Glucono-1,5-lactone 6-phosphate + NADH + H+ (R10907, EC 1.1.1.363). Catalysed by glucose-6-phosphate 1-dehydrogenase: zwf.
2) D-Glucono-1,5-lactone 6-phosphate => 6-Phospho-D-gluconate. Reaction R02035.
3) 6-Phospho-D-gluconate => D-Ribulose 5-phosphate. 6-Phospho-D-gluconate + NADP+ <=> D-Ribulose 5-phosphate + CO2 + NADPH + H+ (R01528, EC 1.1.1.44). Catalysed by 6-phosphogluconate dehydrogenase: gnd (V1501_11975), gndA (V1501_14260). Alternatively: 6-Phospho-D-gluconate + NAD+ <=> D-Ribulose 5-phosphate + CO2 + NADH + H+ (R10221, EC 1.1.1.343). Catalysed by 6-phosphogluconate dehydrogenase: gnd, gndA.
4) D-Ribulose 5-phosphate <=> D-Xylulose 5-phosphate. Reaction R01529 (rpe), as in step 4 of module M00007.
5) From the product of step 3: D-Ribulose 5-phosphate <=> D-Ribose 5-phosphate. Reaction R01056 (rpiA, rpiB), as in step 5 of module M00007.
6) D-Ribose 5-phosphate + D-Xylulose 5-phosphate <=> Sedoheptulose 7-phosphate + D-Glyceraldehyde 3-phosphate. Reaction R01641 (tkt), as in step 3 of module M00007.
7) Sedoheptulose 7-phosphate + D-Glyceraldehyde 3-phosphate <=> D-Erythrose 4-phosphate + D-Fructose 6-phosphate. Reaction R08575 (fsa), as in step 2 of module M00007.
8) D-Erythrose 4-phosphate + D-Xylulose 5-phosphate <=> D-Fructose 6-phosphate + D-Glyceraldehyde 3-phosphate. Reaction R01067 (tkt), as in step 1 of module M00007.
9) D-Fructose 6-phosphate <=> alpha-D-Glucose 6-phosphate. Reaction R13199.
10) alpha-D-Glucose 6-phosphate => beta-D-Glucose 6-phosphate. Reaction R02739.

Serine biosynthesis, glycerate-3P => serine (module M00020, partly present):
1) 3-Phospho-D-glycerate => 3-Phosphonooxypyruvate. 3-Phospho-D-glycerate + NAD+ <=> 3-Phosphonooxypyruvate + NADH + H+ (R01513, EC 1.1.1.95). Catalysed by D-3-phosphoglycerate dehydrogenase / 2-oxoglutarate reductase: serA (V1501_13940).
2) 3-Phosphonooxypyruvate => O-Phospho-L-serine. O-Phospho-L-serine + 2-Oxoglutarate <=> 3-Phosphonooxypyruvate + L-Glutamate (R04173, EC 2.6.1.52). Catalysed by phosphoserine aminotransferase: serC (V1501_05050).
3) O-Phospho-L-serine => L-Serine. Reaction R00582.

Further reactions:
* Acetyl-CoA => Malonyl-CoA. ATP + Acetyl-CoA + HCO3- <=> ADP + Orthophosphate + Malonyl-CoA (R00742, EC 6.4.1.2). Catalysed by acetyl-CoA carboxylase carboxyl transferase subunit beta: accD (V1501_16345).
* D-Fructose 1,6-bisphosphate => D-Fructose 6-phosphate. D-Fructose 1,6-bisphosphate + H2O <=> D-Fructose 6-phosphate + Orthophosphate (R00762, EC 3.1.3.11). Catalysed by fructose-1,6-bisphosphatase II: glpX (V1501_20480).
* Pyruvate => Oxaloacetate. ATP + Pyruvate + HCO3- <=> ADP + Orthophosphate + Oxaloacetate (R00344, EC 6.4.1.1). Catalysed by pyruvate carboxylase: pyc (V1501_06670).
* Hydrogen peroxide => Oxygen. 2 Hydrogen peroxide <=> Oxygen + 2 H2O (R00009, EC 1.11.1.6). Catalysed by catalase: V1501_21300.
* Glycine => L-Serine. 5,10-Methylenetetrahydrofolate + Glycine + H2O <=> Tetrahydrofolate + L-Serine (R00945, EC 2.1.2.1). Catalysed by glycine hydroxymethyltransferase: glyA (V1501_20405).
* Glycine => Ammonia. Glycine + Tetrahydrofolate + NAD+ <=> 5,10-Methylenetetrahydrofolate + Ammonia + CO2 + NADH + H+ (R01221, EC 1.4.1.27). Catalysed by glycine cleavage system P protein (glycine dehydrogenase) subunit 1: gcvPA (V1501_14630); glycine cleavage system T protein (aminomethyltransferase): gcvT (V1501_14635); glycine cleavage system H protein: gcvH (V1501_17760).
* Acetyl phosphate <=> Acetyl-CoA. Acetyl-CoA + Orthophosphate <=> CoA + Acetyl phosphate (R00230, EC 2.3.1.8). Catalysed by phosphate acetyltransferase: pta (V1501_20630).
* 10-Formyltetrahydrofolate => 5,10-Methenyltetrahydrofolate. 5,10-Methenyltetrahydrofolate + H2O <=> 10-Formyltetrahydrofolate + H+ (R01655, EC 3.5.4.9). Catalysed by methylenetetrahydrofolate dehydrogenase (NADP+) / methenyltetrahydrofolate cyclohydrolase: folD (V1501_14500).
* 5,10-Methenyltetrahydrofolate => 5,10-Methylenetetrahydrofolate. 5,10-Methylenetetrahydrofolate + NADP+ <=> 5,10-Methenyltetrahydrofolate + NADPH (R01220, EC 1.5.1.5). Catalysed by methylenetetrahydrofolate dehydrogenase (NADP+) / methenyltetrahydrofolate cyclohydrolase: folD.
* Oxaloacetate => Phosphoenolpyruvate. ATP + Oxaloacetate <=> ADP + Phosphoenolpyruvate + CO2 (R00341, EC 4.1.1.49). Catalysed by phosphoenolpyruvate carboxykinase (ATP): pckA (V1501_16925).
* Glycine + Lipoylprotein <=> [Protein]-S8-aminomethyldihydrolipoyllysine + CO2 (R03425, EC 1.4.4.2). Catalysed by glycine cleavage system P protein (glycine dehydrogenase) subunit 1: gcvPA.
* [Protein]-S8-aminomethyldihydrolipoyllysine + Tetrahydrofolate <=> Dihydrolipoylprotein + 5,10-Methylenetetrahydrofolate + Ammonia (R04125, EC 2.1.2.10). Catalysed by glycine cleavage system T protein (aminomethyltransferase): gcvT.
* (Z)-But-2-ene-1,2,3-tricarboxylate <=> (2S,3R)-3-Hydroxybutane-1,2,3-tricarboxylate. (2S,3R)-3-Hydroxybutane-1,2,3-tricarboxylate <=> (Z)-But-2-ene-1,2,3-tricarboxylate + H2O (R04425, EC 4.2.1.99). Catalysed by aconitate hydratase A / 2-methylisocitrate dehydratase: acnA.
* Pyruvate => Acetyl-CoA. Pyruvate + CoA + NAD+ <=> Acetyl-CoA + CO2 + NADH + H+ (R00209, EC 1.2.1.104). Catalysed by pyruvate dehydrogenase E1 component subunit alpha: pdhA (V1501_01845), pdhA (V1501_06555); pyruvate dehydrogenase E2 component (dihydrolipoyllysine-residue acetyltransferase): V1501_06565.
* 2-Oxoglutarate => Succinyl-CoA. 2-Oxoglutarate + CoA + NAD+ <=> Succinyl-CoA + CO2 + NADH + H+ (R08549, EC 1.2.1.105). Catalysed by 2-oxoglutarate dehydrogenase E1 component: sucA; 2-oxoglutarate dehydrogenase E2 component (dihydrolipoamide succinyltransferase): odhB.
* L-Serine => Ammonia + Pyruvate. L-Serine <=> Pyruvate + Ammonia (R00220, EC 4.3.1.19). Catalysed by threonine dehydratase: ilvA (V1501_13265).
* Formate => CO2. Formate + NAD+ <=> H+ + CO2 + NADH (R00519, EC 1.17.1.9). Catalysed by formate dehydrogenase major subunit: fdhF (V1501_08275), fdhF (V1501_12200).
* D-Gluconic acid => 6-Phospho-D-gluconate. ATP + D-Gluconic acid <=> ADP + 6-Phospho-D-gluconate (R01737, EC 2.7.1.12). Catalysed by gluconokinase: gntK (V1501_20985).
* Formaldehyde => Formate. Formaldehyde + NAD+ + H2O <=> Formate + NADH + H+ (R00604, EC 1.2.1.46). Catalysed by glutathione-independent formaldehyde dehydrogenase: fdhA (V1501_09100).
* Formaldehyde => Formate. S-(Hydroxymethyl)glutathione + NAD+ <=> S-Formylglutathione + NADH + H+ (R06983, EC 1.1.1.284). Catalysed by S-(hydroxymethyl)glutathione dehydrogenase / alcohol dehydrogenase: V1501_21180.

Modules complete in this genome:
* Cysteine biosynthesis, serine => cysteine (M00021)
* Formaldehyde assimilation, ribulose monophosphate pathway (M00345)
* Citrate cycle, first carbon oxidation, oxaloacetate => 2-oxoglutarate (M00010)
* Citrate cycle, second carbon oxidation, 2-oxoglutarate => oxaloacetate (M00011)
* Glycolysis, core module involving three-carbon compounds (M00002)
* Glycolysis (Embden-Meyerhof pathway), glucose => pyruvate (M00001)
* Pentose phosphate pathway, non-oxidative phase, fructose-6P => ribose-5P (M00007)
* Phosphate acetyltransferase-acetate kinase pathway, acetyl-CoA => acetate (M00579)
* Pentose phosphate pathway, archaea, fructose-6P => ribose-5P (M00580)
